One subsystem of 638_or_mb1_mdr_rdr_dp_mb2_lib_bz_fix (JorgeAEP/JorgeEspejel_MasterThesis), a genome-scale metabolic model of an organism or community that the file does not name: 5 reactions and 1 gene.
The model file names no subsystems; reactions are grouped by the subsystem or pathway that their identifiers have in BiGG, VMH, KEGG or MetaCyc, so a group may be only a fragment of its pathway.

- Homogentisate + O2 -> 4 Maleylacetoacetate + H+ in the cytosol. Homogentisateoxygen 1 2 oxidoreductase  decyclizing (EC 1.13.11.5), no gene assigned. Rhea 15449, 15450; KEGG R02519; MetaNetX MNXR100628.
- 4 Maleylacetoacetate -> 4 Fumarylacetoacetate in the cytosol. Maleylacetoacetate isomerase (EC 5.2.1.2), no gene assigned. Rhea 14817, 14818; KEGG R03181; MetaNetX MNXR101325.
- 4 Fumarylacetoacetate + H2O -> Acetoacetate + Fumarate + H+ in the cytosol. Fumarylacetoacetase (EC 3.7.1.2), no gene assigned. Rhea 10244, 10245; KEGG R01364; MetaNetX MNXR99706.
- 2-Hydroxyhepta-2-4-dienedioate <-> 2-Oxohept-3-ene-1,7-dioate in the cytosol. 2-hydroxyhepta-2,4-diene-1,7-dioate isomerase, encoded by PIEJJB_00869. MetaNetX MNXR143163.
- 2-Oxohept-3-ene-1,7-dioate + H2O -> 2,4-Dihydroxyhept-2-enedioate in the cytosol. 2-oxo-hept-3-ene-1,7-dioate hydratase (EC 4.2.1.-), no gene assigned. KEGG R04132; MetaNetX MNXR143260.

Subsystem: Tyrosine metabolism